# Cardiolipin Biosynthesis CL(20:1(11Z)/22:1(13Z)/22:1(13Z)/22:1(13Z)) (SMP0082217, PW083233)

Organism: Arabidopsis thaliana
Category: Metabolite Pathway / Metabolic

## Summary
Cardiolipin (CL) is an important component of the inner mitochondrial membrane, and it is essential for the optimal function of numerous enzymes that are involved in mitochondrial energy metabolism (Wikipedia). Cardiolipin biosynthesis occurs mainly in the mitochondria. All membrane-localized enzymes are coloured dark green in the image. First, dihydroxyacetone phosphate (or glycerone phosphate) from glycolysis is used by the chloroplastic enzyme glycerol-3-phosphate dehydrogenase [NAD(+)] to synthesize sn-glycerol 3-phosphate. Second, the mitochondrial enzyme glycerol-3-phosphate acyltransferase esterifies an acyl-group to the sn-1 position of sn-glycerol 3-phosphate to form 1-acyl-sn-glycerol 3-phosphate (lysophosphatidic acid or LPA). Third, the enzyme 1-acyl-sn-glycerol-3-phosphate acyltransferase converts LPA into phosphatidic acid (PA or 1,2-diacyl-sn-glycerol 3-phosphate) by esterifying an acyl-group to the sn-2 position of the glycerol backbone. PA is then transferred to the inner mitochondrial membrane to continue cardiolipin synthesis. Fourth, magnesium-dependent phosphatidate cytidylyltransferase catalyzes the conversion of PA into CDP-diacylglycerol. Fifth, CDP-diacylglycerol--glycerol-3-phosphate 3-phosphatidyltransferase synthesizes phosphatidylglycerophosphate (PGP). Sixth, phosphatidylglycerophosphatase and protein-tyrosine phosphatase dephosphorylates PGP to form phosphatidylglycerol (PG). Last, cardiolipin synthase catalyzes the synthesis of cardiolipin by transferring a phosphatidyl group from a second CDP-diacylglycerol to PG. It requires a divalent metal cation cofactor.

## Proteins
Cardiolipin synthase (CMP-forming), mitochondrial (CLS, Q93YW7); Phosphatidate cytidylyltransferase 1 (CDS1, O04928); 1-acyl-sn-glycerol-3-phosphate acyltransferase 3 (LPAT3, Q9SYC8); Putative dual specificity protein phosphatase DSP8 (AT2G35680, Q9ZQP1); glycerol-3-phosphate acyltransferase 1 (GPAT1, Q9SHJ5); CDP-diacylglycerol--glycerol-3-phosphate 3-phosphatidyltransferase 1, chloroplastic (PGP1, O80952); Glycerol-3-phosphate dehydrogenase [NAD(+)] 1, chloroplastic (DHAPRD, Q9SCX9)

## Metabolites
CDP-DG(20:1(11Z)/22:1(13Z)); CDP-DG(22:1(13Z)/22:1(13Z)); CL(20:1(11Z)/22:1(13Z)/22:1(13Z)/22:1(13Z)); Coenzyme A; Cytidine monophosphate; Cytidine triphosphate; Dihydroxyacetone phosphate; Erucoyl-CoA; Glycerol 3-phosphate; Gondoyl-CoA; Hydrogen Ion; LPA(20:1(11Z)/0:0); NAD; NADH; PA(20:1(11Z)/22:1(13Z)); PG(20:1(11Z)/22:1(13Z)); PGP(20:1(11Z)/22:1(13Z)); Phosphate; Pyrophosphate; Water

## Steps
1. NADH + Dihydroxyacetone phosphate + Hydrogen Ion => NAD + Glycerol 3-phosphate; enzyme: Glycerol-3-phosphate dehydrogenase [NAD(+)], chloroplastic (DHAPRD)
2. Gondoyl-CoA + Glycerol 3-phosphate => Coenzyme A + LPA(20:1(11Z)/0:0); enzyme: glycerol-3-phosphate acyltransferase 1 (GPAT1)
3. LPA(20:1(11Z)/0:0) + Erucoyl-CoA => Coenzyme A + PA(20:1(11Z)/22:1(13Z)); enzyme: 1-acyl-sn-glycerol-3-phosphate acyltransferase 3 (LPAT3)
4. Transport: PA(20:1(11Z)/22:1(13Z)) [Mitochondrial Outer Membrane] => PA(20:1(11Z)/22:1(13Z)) [Mitochondrial Inner Membrane]
5. Cytidine triphosphate + PA(20:1(11Z)/22:1(13Z)) => CDP-DG(20:1(11Z)/22:1(13Z)) + Pyrophosphate; enzyme: Phosphatidate cytidylyltransferase 1 (CDS1); EC 2.7.7.41
6. CDP-DG(20:1(11Z)/22:1(13Z)) + Glycerol 3-phosphate => Cytidine monophosphate + PGP(20:1(11Z)/22:1(13Z)); enzyme: CDP-diacylglycerol--glycerol-3-phosphate 3-phosphatidyltransferase 1, chloroplastic (PGP1); EC 2.7.8.5
7. Water + PGP(20:1(11Z)/22:1(13Z)) => Phosphate + PG(20:1(11Z)/22:1(13Z)); enzyme: Putative dual specificity protein phosphatase DSP8 (AT2G35680)
8. CDP-DG(22:1(13Z)/22:1(13Z)) + PG(20:1(11Z)/22:1(13Z)) => Cytidine monophosphate + CL(20:1(11Z)/22:1(13Z)/22:1(13Z)/22:1(13Z)); enzyme: Cardiolipin synthase (CMP-forming), mitochondrial (CLS)

## Linked pathways
Glycolysis via Dihydroxyacetone phosphate

## References
PMID 22409430, PMID 22303259, PMID 9628582, PMID 27862469, PMID 14593172, PMID 12897259, PMID 11130712, PMID 14993207, PMID 9085581, PMID 12068104, PMID 10617197